KBase model GCF_001314995.1: Galactose metabolism
Organism: Bacteroides ovatus
7 reactions and 12 genes.
The model file names no subsystems; reactions are grouped by the subsystem or pathway that their identifiers have in BiGG, VMH, KEGG or MetaCyc, so a group may be only a fragment of its pathway.

1. ATP:D-tagatose-6-phosphate 1-phosphotransferase, EC 2.7.1.11, 2.7.1.144, 2.7.1.56
   ATP + D-Tagatose 6-phosphate <-> ADP + H+ + D-Tagatose 1,6-biphosphate  (cytosol)
   Genes: pfkA and Bovatus_RS16995

2. UDPglucose 4-epimerase, EC 5.1.3.2
   UDP-glucose <-> UDP-galactose  (cytosol)
   Genes: Bovatus_RS05725 and Bovatus_RS15795 and galE and Bovatus_RS04325 and Bovatus_RS24075

3. a-galactosidase (stachyose), EC 3.2.1.22
   H2O + Stachyose -> Galactose + Melitose  (cytosol)
   Genes: Bovatus_RS14220 and Bovatus_RS14275 and Bovatus_RS15355 and Bovatus_RS17285

4. melibiose galactohydrolase, EC 3.2.1.22
   H2O + Melibiose <-> D-Glucose + Galactose  (cytosol)
   Genes: Bovatus_RS14220 and Bovatus_RS14275 and Bovatus_RS15355 and Bovatus_RS17285

5. ATP:D-galactose 1-phosphotransferase, EC 2.7.1.6
   ATP + Galactose <-> ADP + H+ + D-Galactose 1-phosphate  (cytosol)
   Genes: galK

6. Raffinose galactohydrolase, EC 3.2.1.22
   H2O + Melitose -> Sucrose + Galactose  (cytosol)
   Genes: Bovatus_RS14220 and Bovatus_RS14275 and Bovatus_RS15355 and Bovatus_RS17285

7. rxn03838, EC 3.2.1.22
   H2O + Manninotriose -> Galactose + Melibiose  (cytosol)
   Genes: Bovatus_RS14220 and Bovatus_RS14275 and Bovatus_RS15355 and Bovatus_RS17285

Genes: pfkA, Bovatus_RS16995, Bovatus_RS05725, Bovatus_RS15795, galE, Bovatus_RS04325, Bovatus_RS24075, Bovatus_RS14220, Bovatus_RS14275, Bovatus_RS15355, Bovatus_RS17285, galK